Clostridium_tyrobutyricum_UC7086_SEED_model (marcelo-nd/bacarena_DF): Phenylalanine metabolism
Organism: Clostridium tyrobutyricum UC7086
3 reactions and 3 genes.
The model file names no subsystems; reactions are grouped by the subsystem or pathway that their identifiers have in BiGG, VMH, KEGG or MetaCyc, so a group may be only a fragment of its pathway.

1. 2 Hydroxy 6 oxonona 2 4 diene 1 9 dioate succinylhydrolase, EC 3.7.1.-, 3.7.1.14
   H2O + 2-Hydroxy-6-oxonona-2,4-diene-1,9-dioate -> Succinate + H+ + Oxopent-4-enoate  (cytosol_0)
   Genes: fig|1212547.3.peg.2381

2. 2-hydroxy-6-ketononotrienedioate hydrolase, EC 3.7.1.-, 3.7.1.14
   H2O + 2-Hydroxy-6-ketononatrienedioate -> H+ + Fumarate + Oxopent-4-enoate  (cytosol_0)
   Genes: fig|1212547.3.peg.2381

3. L-Phenylalanine:2-oxoglutarate aminotransferase, EC 2.6.1.1, 2.6.1.5, 2.6.1.57
   2-Oxoglutarate + L-Phenylalanine <-> L-Glutamate + Phenylpyruvate  (cytosol_0)
   Genes: fig|1212547.3.peg.2219 or (fig|1212547.3.peg.322 and unknown gene)

Genes: fig|1212547.3.peg.2381, fig|1212547.3.peg.2219, fig|1212547.3.peg.322